A KEGG organism pathway
Organism: Paenibacillus psychroresistens (Prokaryotes > Bacteria > Bacilli > Paenibacillus) (part 1 of 2)
The steps and any description are KEGG's general ones. This genome's genes are matched to them by orthology.

Reaction sequence 1
Step 1: beta-D-Glucose 6-phosphate <=> D-Glucono-1,5-lactone 6-phosphate. beta-D-Glucose 6-phosphate + NADP+ <=> D-Glucono-1,5-lactone 6-phosphate + NADPH + H+ (R02736, EC 1.1.1.363, 1.1.1.49). Catalysed by glucose-6-phosphate 1-dehydrogenase: EHS13_06890, EHS13_21475. Alternatively: beta-D-Glucose 6-phosphate + NAD+ <=> D-Glucono-1,5-lactone 6-phosphate + NADH + H+ (R10907, EC 1.1.1.363). Catalysed by glucose-6-phosphate 1-dehydrogenase: EHS13_06890, EHS13_21475.
Step 2: D-Glucono-1,5-lactone 6-phosphate <=> 6-Phospho-D-gluconate. D-Glucono-1,5-lactone 6-phosphate + H2O <=> 6-Phospho-D-gluconate (R02035, EC 3.1.1.31). Catalysed by 6-phosphogluconolactonase: EHS13_33825.
Step 3: 6-Phospho-D-gluconate <=> D-Ribulose 5-phosphate. 6-Phospho-D-gluconate + NADP+ <=> D-Ribulose 5-phosphate + CO2 + NADPH + H+ (R01528, EC 1.1.1.44). Catalysed by 6-phosphogluconate dehydrogenase: gndA (EHS13_19905), gndA (EHS13_21455). Alternatively: 6-Phospho-D-gluconate + NAD+ <=> D-Ribulose 5-phosphate + CO2 + NADH + H+ (R10221, EC 1.1.1.343). Catalysed by 6-phosphogluconate dehydrogenase: gndA.
Step 4: D-Ribulose 5-phosphate <=> D-Xylulose 5-phosphate (R01529, EC 5.1.3.1). Catalysed by ribulose-phosphate 3-epimerase: EHS13_19620.
Step 5: From the product of step 3: D-Ribulose 5-phosphate <=> D-Ribose 5-phosphate. D-Ribose 5-phosphate <=> D-Ribulose 5-phosphate (R01056, EC 5.3.1.6). Catalysed by ribose 5-phosphate isomerase A: rpiA (EHS13_31245); ribose 5-phosphate isomerase B: rpiB (EHS13_00250).
Step 6: D-Ribose 5-phosphate + D-Xylulose 5-phosphate <=> Sedoheptulose 7-phosphate + D-Glyceraldehyde 3-phosphate. Sedoheptulose 7-phosphate + D-Glyceraldehyde 3-phosphate <=> D-Ribose 5-phosphate + D-Xylulose 5-phosphate (R01641, EC 2.2.1.1). Catalysed by transketolase: tkt (EHS13_21470), tkt (EHS13_26760), EHS13_28050, EHS13_28055.
Step 7: Sedoheptulose 7-phosphate + D-Glyceraldehyde 3-phosphate <=> D-Erythrose 4-phosphate + D-Fructose 6-phosphate (R08575, EC 2.2.1.2). Catalysed by transaldolase: fsa (EHS13_21465), fsa (EHS13_22430).
Step 8: D-Erythrose 4-phosphate + D-Xylulose 5-phosphate <=> D-Fructose 6-phosphate + D-Glyceraldehyde 3-phosphate. D-Fructose 6-phosphate + D-Glyceraldehyde 3-phosphate <=> D-Erythrose 4-phosphate + D-Xylulose 5-phosphate (R01067, EC 2.2.1.1). Catalysed by transketolase: tkt, EHS13_28050, EHS13_28055.
Step 9: D-Fructose 6-phosphate <=> alpha-D-Glucose 6-phosphate. alpha-D-Glucose 6-phosphate <=> D-Fructose 6-phosphate (R13199, EC 5.3.1.9). Catalysed by glucose-6-phosphate isomerase: EHS13_21460, EHS13_26710; glucose-6-phosphate isomerase, archaeal: EHS13_16595.
Step 10: alpha-D-Glucose 6-phosphate <=> beta-D-Glucose 6-phosphate (R02739, EC 5.3.1.9). Catalysed by glucose-6-phosphate isomerase: EHS13_21460, EHS13_26710; glucose-6-phosphate isomerase, archaeal: EHS13_16595.

Reaction sequence 2
Step 1: Sulfate <=> Adenylyl sulfate. ATP + Sulfate <=> Diphosphate + Adenylyl sulfate (R00529, EC 2.7.7.4). Catalysed by sulfate adenylyltransferase: sat (EHS13_01300).
Step 2: Adenylyl sulfate <=> 3'-Phosphoadenylyl sulfate. ATP + Adenylyl sulfate <=> ADP + 3'-Phosphoadenylyl sulfate (R00509, EC 2.7.1.25). Catalysed by adenylylsulfate kinase: cysC (EHS13_17610), cysC (EHS13_29735).
Step 3: 3'-Phosphoadenylyl sulfate <=> Sulfite. Thioredoxin + 3'-Phosphoadenylyl sulfate <=> Thioredoxin disulfide + Sulfite + Adenosine 3',5'-bisphosphate (R02021, EC 1.8.4.8). Catalysed by phosphoadenosine phosphosulfate reductase: EHS13_01295.
Step 4: Sulfite <=> Hydrogen sulfide. Hydrogen sulfide + 3 NADP+ + 3 H2O <=> Sulfite + 3 NADPH + 3 H+ (R00858, EC 1.8.1.2). Catalysed by sulfite reductase (NADPH) flavoprotein alpha-component: EHS13_22740; sulfite reductase (NADPH) hemoprotein beta-component: cysI (EHS13_22735).

Reaction sequence 3
Step 1: Nitrate <=> Nitrite. Nitrite + Acceptor + H2O <=> Nitrate + Reduced acceptor (R00798, EC 1.7.99.-). Catalysed by assimilatory nitrate reductase catalytic subunit: EHS13_11180.
Step 2: Nitrite <=> Ammonia. Ammonia + 3 NAD+ + 2 H2O <=> Nitrite + 3 NADH + 3 H+ (R00787, EC 1.7.1.15, 1.7.1.4). Catalysed by nitrite reductase (NADH) large subunit: EHS13_33240; nitrite reductase (NADH) small subunit: nirD (EHS13_33235). Alternatively: Ammonia + 3 NADP+ + 2 H2O <=> Nitrite + 3 NADPH + 3 H+ (R00789, EC 1.7.1.4). Catalysed by nitrite reductase [NAD(P)H] small subunit: nirD; nitrite reductase [NAD(P)H] large subunit: EHS13_33240.

Reaction sequence 4
Step 1: Acetyl-CoA <=> Acetyl phosphate. Acetyl-CoA + Orthophosphate <=> CoA + Acetyl phosphate (R00230, EC 2.3.1.8). Catalysed by putative phosphotransacetylase: pduL (EHS13_16180).
Step 2: Acetyl phosphate <=> Acetate. ATP + Acetate <=> ADP + Acetyl phosphate (R00315, EC 2.7.2.1). Catalysed by acetate kinase: EHS13_19055.

Reaction sequence 5
Step 1: Phosphoenolpyruvate + CO2 <=> Oxaloacetate. Orthophosphate + Oxaloacetate <=> H2O + Phosphoenolpyruvate + CO2 (R00345, EC 4.1.1.31). Catalysed by phosphoenolpyruvate carboxylase: EHS13_32210.
Step 2: Oxaloacetate <=> (S)-Malate. (S)-Malate + NAD+ <=> Oxaloacetate + NADH + H+ (R00342, EC 1.1.1.37). Catalysed by malate dehydrogenase: mdh (EHS13_24350).

Reaction sequence 6 (genes listed for only part of it)
Step 1: Acetyl-CoA <=> Pyruvate. 2 Reduced ferredoxin + Acetyl-CoA + CO2 + 2 H+ <=> 2 Oxidized ferredoxin + Pyruvate + CoA (R01196, EC 1.2.7.1, 1.2.7.11). Catalysed by pyruvate ferredoxin oxidoreductase alpha subunit: EHS13_19495; pyruvate ferredoxin oxidoreductase gamma subunit: EHS13_19500; 2-oxoglutarate/2-oxoacid ferredoxin oxidoreductase subunit alpha: EHS13_16170; 2-oxoglutarate/2-oxoacid ferredoxin oxidoreductase subunit beta: EHS13_16175.
Step 2: Pyruvate <=> Phosphoenolpyruvate. ATP + Pyruvate + H2O <=> AMP + Phosphoenolpyruvate + Orthophosphate (R00199, EC 2.7.9.2). Catalysed by pyruvate, water dikinase: EHS13_32035. Alternatively: ATP + Pyruvate + Orthophosphate <=> AMP + Phosphoenolpyruvate + Diphosphate (R00206, EC 2.7.9.1). Catalysed by pyruvate, orthophosphate dikinase: EHS13_03125.
Step 3: Phosphoenolpyruvate <=> Oxaloacetate. Reaction R00345 (EHS13_32210), as in step 1 of reaction sequence 5.
Step 4: Oxaloacetate <=> (S)-Malate. Reaction R00342 (mdh), as in step 2 of reaction sequence 5.
Step 5: (S)-Malate <=> Fumarate. (S)-Malate <=> Fumarate + H2O (R01082, EC 4.2.1.2). Catalysed by fumarate hydratase, class I: EHS13_24305; fumarate hydratase, class II: fumC (EHS13_30200).
Step 6: Fumarate <=> Succinate. Quinone + Succinate <=> Hydroquinone + Fumarate (R02164, EC 1.3.5.1). Catalysed by succinate dehydrogenase flavoprotein subunit: sdhA (EHS13_08145); succinate dehydrogenase iron-sulfur subunit: sdhB (EHS13_08150); succinate dehydrogenase cytochrome b subunit: EHS13_08140, EHS13_14875.
Step 7: Succinate <=> Succinyl-CoA. ATP + Succinate + CoA <=> ADP + Orthophosphate + Succinyl-CoA (R00405, EC 6.2.1.5). Catalysed by succinyl-CoA synthetase alpha subunit: sucD (EHS13_15695); succinyl-CoA synthetase beta subunit: EHS13_15690.
Step 8: Succinyl-CoA <=> 2-Oxoglutarate. 2 Reduced ferredoxin + Succinyl-CoA + CO2 + 2 H+ <=> 2 Oxidized ferredoxin + 2-Oxoglutarate + CoA (R01197, EC 1.2.7.11, 1.2.7.3). Catalysed by 2-oxoglutarate/2-oxoacid ferredoxin oxidoreductase subunit alpha: EHS13_16170; 2-oxoglutarate/2-oxoacid ferredoxin oxidoreductase subunit beta: EHS13_16175.
Step 9: 2-Oxoglutarate <=> Isocitrate. Isocitrate + NADP+ <=> 2-Oxoglutarate + CO2 + NADPH + H+ (R00267, EC 1.1.1.42). Catalysed by isocitrate dehydrogenase: EHS13_24355.
Step 10: Isocitrate <=> cis-Aconitate. Isocitrate <=> cis-Aconitate + H2O (R01900, EC 4.2.1.3). Catalysed by aconitate hydratase: acnA (EHS13_28755).
Step 11: cis-Aconitate <=> Citrate. Citrate <=> cis-Aconitate + H2O (R01325, EC 4.2.1.3). Catalysed by aconitate hydratase: acnA.
Step 12: Citrate <=> (3S)-Citryl-CoA. Reaction R01322. No gene is listed for this step.
Step 13: (3S)-Citryl-CoA <=> Oxaloacetate + Acetyl-CoA. Reaction R00354. No gene is listed for this step.

Reaction sequence 7 (genes listed for only part of it)
Step 1: CO2 + D-Ribulose 1,5-bisphosphate <=> 3-Phospho-D-glycerate. Reaction R00024. No gene is listed for this step.
Step 2: 3-Phospho-D-glycerate <=> 3-Phospho-D-glyceroyl phosphate. ATP + 3-Phospho-D-glycerate <=> ADP + 3-Phospho-D-glyceroyl phosphate (R01512, EC 2.7.2.3). Catalysed by phosphoglycerate kinase: EHS13_02050.
Step 3: 3-Phospho-D-glyceroyl phosphate <=> D-Glyceraldehyde 3-phosphate. D-Glyceraldehyde 3-phosphate + Orthophosphate + NAD+ <=> 3-Phospho-D-glyceroyl phosphate + NADH + H+ (R01061, EC 1.2.1.12). Catalysed by glyceraldehyde 3-phosphate dehydrogenase (phosphorylating): gap (EHS13_02045), EHS13_11185.
Step 4: D-Glyceraldehyde 3-phosphate <=> Glycerone phosphate (R01015, EC 5.3.1.1). Catalysed by triosephosphate isomerase (TIM): EHS13_02055.
Step 5: D-Glyceraldehyde 3-phosphate + Glycerone phosphate <=> D-Fructose 1,6-bisphosphate. D-Fructose 1,6-bisphosphate <=> Glycerone phosphate + D-Glyceraldehyde 3-phosphate (R01068, EC 4.1.2.13). Catalysed by fructose-bisphosphate aldolase, class I: EHS13_22950; fructose-bisphosphate aldolase, class II: fba (EHS13_26645), EHS13_29665, fba (EHS13_32400); fructose-bisphosphate aldolase, class I: EHS13_06635.
Step 6: D-Fructose 1,6-bisphosphate <=> D-Fructose 6-phosphate. D-Fructose 1,6-bisphosphate + H2O <=> D-Fructose 6-phosphate + Orthophosphate (R00762, EC 3.1.3.11). Catalysed by fructose-1,6-bisphosphatase II: glpX (EHS13_21450), glpX (EHS13_26890).
Step 7: D-Fructose 6-phosphate + D-Glyceraldehyde 3-phosphate <=> D-Erythrose 4-phosphate + D-Xylulose 5-phosphate. Reaction R01067 (tkt, EHS13_28050, EHS13_28055), as in step 8 of reaction sequence 1.
Step 8: D-Erythrose 4-phosphate + Glycerone phosphate <=> Sedoheptulose 1,7-bisphosphate. Sedoheptulose 1,7-bisphosphate <=> Glycerone phosphate + D-Erythrose 4-phosphate (R01829, EC 4.1.2.13). Catalysed by fructose-bisphosphate aldolase, class I: EHS13_22950; fructose-bisphosphate aldolase, class II: fba, EHS13_29665; fructose-bisphosphate aldolase, class I: EHS13_06635.
Step 9: From the product of step 7: D-Erythrose 4-phosphate + D-Fructose 6-phosphate <=> Sedoheptulose 7-phosphate + D-Glyceraldehyde 3-phosphate. Reaction R08575 (fsa), as in step 7 of reaction sequence 1.
Step 10: From the product of step 8: Sedoheptulose 1,7-bisphosphate <=> Sedoheptulose 7-phosphate. Reaction R01845. No gene is listed for this step.
Step 11: Sedoheptulose 7-phosphate + D-Glyceraldehyde 3-phosphate <=> D-Ribose 5-phosphate + D-Xylulose 5-phosphate. Reaction R01641 (tkt, EHS13_28050, EHS13_28055), as in step 6 of reaction sequence 1.
Step 12: D-Ribose 5-phosphate <=> D-Ribulose 5-phosphate. Reaction R01056 (rpiA, rpiB), as in step 5 of reaction sequence 1.
Step 13: From the product of step 11: D-Xylulose 5-phosphate <=> D-Ribulose 5-phosphate. Reaction R01529 (EHS13_19620), as in step 4 of reaction sequence 1.
Step 14: D-Ribulose 5-phosphate <=> D-Ribulose 1,5-bisphosphate. Reaction R01523. No gene is listed for this step.

Reaction sequence 8 (genes listed for only part of it)
Step 1: Oxaloacetate + Propanoyl-CoA <=> 2-Methylcitrate. 2-Methylcitrate + CoA <=> Propanoyl-CoA + Oxaloacetate + H2O (R00931, EC 2.3.3.5). Catalysed by 2-methylcitrate synthase: citZ (EHS13_24360).
Step 2: 2-Methylcitrate <=> 2-Methyl-trans-aconitate. Reaction R11263. No gene is listed for this step.
Step 3: 2-Methyl-trans-aconitate <=> (Z)-But-2-ene-1,2,3-tricarboxylate. Reaction R11264. No gene is listed for this step.
Step 4: (Z)-But-2-ene-1,2,3-tricarboxylate <=> (2S,3R)-3-Hydroxybutane-1,2,3-tricarboxylate. (2S,3R)-3-Hydroxybutane-1,2,3-tricarboxylate <=> (Z)-But-2-ene-1,2,3-tricarboxylate + H2O (R04425, EC 4.2.1.99). Catalysed by aconitate hydratase A / 2-methylisocitrate dehydratase: acnA.
Step 5: (2S,3R)-3-Hydroxybutane-1,2,3-tricarboxylate <=> Succinate. Reaction R00409. No gene is listed for this step.
Step 6: Succinate <=> Fumarate. Reaction R02164 (sdhA, sdhB, EHS13_08140, EHS13_14875), as in step 6 of reaction sequence 6.
Step 7: Fumarate <=> (S)-Malate. Reaction R01082 (EHS13_24305, fumC), as in step 5 of reaction sequence 6.
Step 8: (S)-Malate <=> Oxaloacetate. Reaction R00342 (mdh), as in step 2 of reaction sequence 5. Alternatively: (S)-Malate + Quinone <=> Oxaloacetate + Hydroquinone (R00361, EC 1.1.5.4). Catalysed by malate dehydrogenase (quinone): EHS13_35495.

Reaction sequence 9 (genes listed for only part of it)
Step 1: D-Galacturonate <=> D-Tagaturonate (R01983, EC 5.3.1.12). Catalysed by glucuronate isomerase: EHS13_29290.
Step 2: D-Tagaturonate <=> D-Altronate. Reaction R02555. No gene is listed for this step.
Step 3: D-Altronate <=> 2-Dehydro-3-deoxy-D-gluconate. D-Altronate <=> 2-Dehydro-3-deoxy-D-gluconate + H2O (R01540, EC 4.2.1.7). Catalysed by altronate dehydratase small subunit: EHS13_06555; altronate dehydratase large subunit: EHS13_06560.
Step 4: 2-Dehydro-3-deoxy-D-gluconate <=> 2-Dehydro-3-deoxy-6-phospho-D-gluconate. ATP + 2-Dehydro-3-deoxy-D-gluconate <=> ADP + 2-Dehydro-3-deoxy-6-phospho-D-gluconate (R01541, EC 2.7.1.45). Catalysed by 2-dehydro-3-deoxygluconokinase: EHS13_26805.
Step 5: 2-Dehydro-3-deoxy-6-phospho-D-gluconate <=> Pyruvate + D-Glyceraldehyde 3-phosphate. 2-Dehydro-3-deoxy-6-phospho-D-gluconate <=> D-Glyceraldehyde 3-phosphate + Pyruvate (R05605, EC 4.1.2.14). Catalysed by 2-dehydro-3-deoxyphosphogluconate aldolase / (4S)-4-hydroxy-2-oxoglutarate aldolase: eda (EHS13_10710), EHS13_26810.

Reaction sequence 10 (genes listed for only part of it)
Step 1: Phosphoenolpyruvate <=> (2R)-O-Phospho-3-sulfolactate. (2R)-O-Phospho-3-sulfolactate <=> Sulfite + Phosphoenolpyruvate (R07476, EC 4.4.1.19). Catalysed by phosphosulfolactate synthase: EHS13_20600.
Step 2: (2R)-O-Phospho-3-sulfolactate <=> (2R)-3-Sulfolactate. (2R)-O-Phospho-3-sulfolactate + H2O <=> (2R)-3-Sulfolactate + Orthophosphate (R05789, EC 3.1.3.71). Catalysed by 2-phosphosulfolactate phosphatase: EHS13_20605.
Step 3: (2R)-3-Sulfolactate <=> 3-Sulfopyruvate. (2R)-3-Sulfolactate + NAD+ <=> 3-Sulfopyruvate + NADH + H+ (R07136, EC 1.1.1.37). Catalysed by malate dehydrogenase: mdh.
Step 4: 3-Sulfopyruvate <=> Sulfoacetaldehyde. Reaction R05774. No gene is listed for this step.
Step 5: Sulfoacetaldehyde <=> Coenzyme M. Reaction R09153. No gene is listed for this step.

Reaction sequence 11 (genes listed for only part of it)
Step 1: L-Aspartate <=> 4-Phospho-L-aspartate. ATP + L-Aspartate <=> ADP + 4-Phospho-L-aspartate (R00480, EC 2.7.2.4). Catalysed by aspartate kinase: dapG (EHS13_16050), EHS13_20615.
Step 2: 4-Phospho-L-aspartate <=> L-Aspartate 4-semialdehyde. L-Aspartate 4-semialdehyde + Orthophosphate + NADP+ <=> 4-Phospho-L-aspartate + NADPH + H+ (R02291, EC 1.2.1.11). Catalysed by aspartate-semialdehyde dehydrogenase: asd (EHS13_04325), EHS13_16045.
Step 3: L-Aspartate 4-semialdehyde <=> L-2,4-Diaminobutanoate. L-Glutamate + L-Aspartate 4-semialdehyde <=> 2-Oxoglutarate + L-2,4-Diaminobutanoate (R06977, EC 2.6.1.76). Catalysed by diaminobutyrate-2-oxoglutarate transaminase: EHS13_31670.
Step 4: L-2,4-Diaminobutanoate <=> N(gamma)-Acetyldiaminobutyrate. Reaction R06978. No gene is listed for this step.
Step 5: N(gamma)-Acetyldiaminobutyrate <=> Ectoine. Reaction R06979. No gene is listed for this step.

Further reactions
* Acetyl-CoA <=> Malonyl-CoA. ATP + Acetyl-CoA + HCO3- <=> ADP + Orthophosphate + Malonyl-CoA (R00742, EC 6.4.1.2). Catalysed by acetyl-CoA carboxylase, biotin carboxylase subunit: accC (EHS13_20545); acetyl-CoA carboxylase carboxyl transferase subunit alpha: accA (EHS13_24390); acetyl-CoA carboxylase carboxyl transferase subunit beta: EHS13_24395; acetyl-CoA carboxylase biotin carboxyl carrier protein: accB (EHS13_20550).
* Propenoyl-CoA <=> Propanoyl-CoA. Propanoyl-CoA + NADP+ <=> Propenoyl-CoA + NADPH + H+ (R00919, EC 1.3.1.-). Catalysed by acrylyl-CoA reductase (NADPH): EHS13_03160.
* (S)-Methylmalonyl-CoA <=> (R)-Methylmalonyl-CoA. (R)-Methylmalonyl-CoA <=> (S)-Methylmalonyl-CoA (R02765, EC 5.1.99.1). Catalysed by methylmalonyl-CoA/ethylmalonyl-CoA epimerase: EHS13_03200, EHS13_21695.
* Acetoacetyl-CoA <=> Acetyl-CoA. 2 Acetyl-CoA <=> CoA + Acetoacetyl-CoA (R00238, EC 2.3.1.9). Catalysed by acetyl-CoA C-acetyltransferase: EHS13_22730.
* Catechol <=> 2-Hydroxymuconate semialdehyde. Catechol + Oxygen <=> 2-Hydroxymuconate semialdehyde (R00816, EC 1.13.11.2). Catalysed by catechol 2,3-dioxygenase: EHS13_32485.
* 2-Hydroxymuconate <=> gamma-Oxalocrotonate (R03966, EC 5.3.2.6). Catalysed by 4-oxalocrotonate tautomerase: EHS13_31770.
* 4-Hydroxy-2-oxopentanoate <=> Pyruvate + Acetaldehyde. Acetaldehyde + Pyruvate <=> 4-Hydroxy-2-oxopentanoate (R00750, EC 4.1.3.39). Catalysed by 4-hydroxy 2-oxovalerate aldolase: EHS13_05780.
* Acetaldehyde <=> Acetyl-CoA. Acetaldehyde + CoA + NAD+ <=> Acetyl-CoA + NADH + H+ (R00228, EC 1.2.1.10). Catalysed by acetaldehyde dehydrogenase / alcohol dehydrogenase: EHS13_29470.
* 4-Methylcatechol <=> 2-Hydroxy-5-methyl-cis,cis-muconic semialdehyde. 4-Methylcatechol + Oxygen <=> 2-Hydroxy-5-methyl-cis,cis-muconic semialdehyde (R05295, EC 1.13.11.2). Catalysed by catechol 2,3-dioxygenase: EHS13_32485.
* 2-Hydroxy-5-methyl-cis,cis-muconate <=> 2-Oxo-5-methyl-cis-muconate (R05389, EC 5.3.2.6). Catalysed by 4-oxalocrotonate tautomerase: EHS13_31770.
* (2S)-Ethylmalonyl-CoA <=> (2R)-Ethylmalonyl-CoA (R09979, EC 5.1.99.1). Catalysed by methylmalonyl-CoA/ethylmalonyl-CoA epimerase: EHS13_03200, EHS13_21695.
* Oxaloacetate + Acetyl-CoA <=> Citrate. Citrate + CoA <=> Acetyl-CoA + H2O + Oxaloacetate (R00351, EC 2.3.3.1, 2.3.3.5). Catalysed by citrate synthase: citZ.
* Isocitrate <=> Oxalosuccinate. Isocitrate + NADP+ <=> Oxalosuccinate + NADPH + H+ (R01899, EC 1.1.1.42). Catalysed by isocitrate dehydrogenase: EHS13_24355.
* Oxalosuccinate <=> 2-Oxoglutarate. Oxalosuccinate <=> 2-Oxoglutarate + CO2 (R00268, EC 1.1.1.42). Catalysed by isocitrate dehydrogenase: EHS13_24355.
* 2-Oxoglutarate <=> L-Glutamate. L-Glutamate + NADP+ + H2O <=> 2-Oxoglutarate + Ammonia + NADPH + H+ (R00248, EC 1.4.1.13). Catalysed by glutamate synthase (NADPH) large chain: EHS13_28420, EHS13_28585; glutamate synthase (NADPH) small chain: EHS13_28415.
* Glycine <=> L-Serine. 5,10-Methylenetetrahydrofolate + Glycine + H2O <=> Tetrahydrofolate + L-Serine (R00945, EC 2.1.2.1). Catalysed by glycine hydroxymethyltransferase: EHS13_00260.
* Hydroxypyruvate <=> D-Glycerate. D-Glycerate + NAD+ <=> Hydroxypyruvate + NADH + H+ (R01388, EC 1.1.1.81). Catalysed by glyoxylate/hydroxypyruvate/2-ketogluconate reductase: EHS13_11630.
* D-Glycerate <=> 2-Phospho-D-glycerate. D-Glycerate + ATP <=> 2-Phospho-D-glycerate + ADP (R08572, EC 2.7.1.165). Catalysed by glycerate 2-kinase: EHS13_08185.
* 2-Phospho-D-glycerate <=> Phosphoenolpyruvate. 2-Phospho-D-glycerate <=> Phosphoenolpyruvate + H2O (R00658, EC 4.2.1.11). Catalysed by enolase 1/2/3: EHS13_02065.
* trans-Cinnamate <=> cis-3-(3-Carboxyethenyl)-3,5-cyclohexadiene-1,2-diol. trans-Cinnamate + Oxygen + NADH + H+ <=> cis-3-(3-Carboxyethenyl)-3,5-cyclohexadiene-1,2-diol + NAD+ (R06783, EC 1.14.12.19). Catalysed by 3-phenylpropionate/trans-cinnamate dioxygenase ferredoxin reductase component: EHS13_06680; 3-phenylpropionate/trans-cinnamate dioxygenase ferredoxin component: EHS13_06675, EHS13_15120.
* (3S)-3-Hydroxyadipyl-CoA <=> 3-Oxoadipyl-CoA. (3S)-3-Hydroxyadipyl-CoA + NAD+ <=> 3-Oxoadipyl-CoA + NADH + H+ (R06941, EC 1.1.1.157). Catalysed by 3-hydroxybutyryl-CoA dehydrogenase: EHS13_19060.
* Acetate <=> Acetyl-CoA. ATP + Acetate + CoA <=> AMP + Diphosphate + Acetyl-CoA (R00235, EC 6.2.1.1). Catalysed by acetyl-CoA synthetase: acsA (EHS13_19820).
* 10-Formyltetrahydrofolate <=> 5,10-Methenyltetrahydrofolate. 5,10-Methenyltetrahydrofolate + H2O <=> 10-Formyltetrahydrofolate + H+ (R01655, EC 3.5.4.9). Catalysed by methylenetetrahydrofolate dehydrogenase (NADP+) / methenyltetrahydrofolate cyclohydrolase: folD (EHS13_20520), EHS13_21115.
* 5,10-Methenyltetrahydrofolate <=> 5,10-Methylenetetrahydrofolate. 5,10-Methylenetetrahydrofolate + NADP+ <=> 5,10-Methenyltetrahydrofolate + NADPH (R01220, EC 1.5.1.5). Catalysed by methylenetetrahydrofolate dehydrogenase (NADP+) / methenyltetrahydrofolate cyclohydrolase: folD, EHS13_21115.
* 5,10-Methylenetetrahydrofolate <=> 5-Methyltetrahydrofolate. 5-Methyltetrahydrofolate + NAD+ <=> 5,10-Methylenetetrahydrofolate + NADH + H+ (R07168, EC 1.5.1.54). Catalysed by methionine synthase / methylenetetrahydrofolate reductase (NADH): EHS13_19690.
* D-Galactonate <=> 2-Dehydro-3-deoxy-D-galactonate. D-Galactonate <=> 2-Dehydro-3-deoxy-D-galactonate + H2O (R03033, EC 4.2.1.6). Catalysed by galactonate dehydratase: EHS13_14240, EHS13_27110.
* L-Xylulose 5-phosphate <=> L-Ribulose 5-phosphate. L-Ribulose 5-phosphate <=> L-Xylulose 5-phosphate (R03244, EC 5.1.3.22). Catalysed by L-ribulose-5-phosphate 3-epimerase: EHS13_26850.
* L-Ribulose 5-phosphate <=> D-Xylulose 5-phosphate (R05850, EC 5.1.3.4). Catalysed by L-ribulose-5-phosphate 4-epimerase: araD (EHS13_16310).
* 3-Oxopropanoate <=> Acetyl-CoA. 3-Oxopropanoate + CoA + NAD+ <=> Acetyl-CoA + CO2 + NADH + H+ (R00705, EC 1.2.1.18, 1.2.1.27). Catalysed by malonate-semialdehyde dehydrogenase (acetylating) / methylmalonate-semialdehyde dehydrogenase: EHS13_26650.
* 3-Oxopropanoate <=> Acetyl-CoA. 3-Oxopropanoate + CoA + NADP+ <=> Acetyl-CoA + CO2 + NADPH + H+ (R00706, EC 1.2.1.18). Catalysed by malonate-semialdehyde dehydrogenase (acetylating) / methylmalonate-semialdehyde dehydrogenase: EHS13_26650.
* D-Fructose 6-phosphate <=> D-Fructose 1,6-bisphosphate. ATP + D-Fructose 6-phosphate <=> ADP + D-Fructose 1,6-bisphosphate (R00756, EC 2.7.1.11). Catalysed by 6-phosphofructokinase 1: pfkA (EHS13_22475).
* cis-4,5-Dihydroxycyclohexa-1(6),2-diene-1,2-dicarboxylate <=> 4,5-Dihydroxyphthalate. cis-4,5-Dihydroxycyclohexa-1(6),2-diene-1,2-dicarboxylate + NAD+ <=> 4,5-Dihydroxyphthalate + NADH + H+ (R05275, EC 1.3.1.64). Catalysed by phthalate 4,5-cis-dihydrodiol dehydrogenase: EHS13_03485.
* Thiosulfate <=> Tetrathionate. 2 Thiosulfate + Decylubiquinone <=> Tetrathionate + Decylubiquinol (R07177, EC 1.8.5.2). Catalysed by thiosulfate dehydrogenase (quinone) large subunit: EHS13_29430.
* Acetaldehyde <=> Acetate. Acetaldehyde + NAD+ + H2O <=> Acetate + NADH + H+ (R00710, EC 1.2.1.3). Catalysed by aldehyde dehydrogenase (NAD+): EHS13_23685, EHS13_23695.
* Glycolate <=> Glyoxylate. Glycolate + NADP+ <=> Glyoxylate + NADPH + H+ (R00465, EC 1.1.1.79). Catalysed by glyoxylate/hydroxypyruvate/2-ketogluconate reductase: EHS13_11630.
* Glycolate <=> Glyoxylate. Glycolate + Oxygen <=> Glyoxylate + Hydrogen peroxide (R00475, EC 1.1.3.15). Catalysed by glycolate dehydrogenase FAD-linked subunit: glcD (EHS13_06690); glycolate dehydrogenase iron-sulfur subunit: EHS13_06695.
* Glycolate <=> Glyoxylate. Glycolate + Acceptor <=> Glyoxylate + Reduced acceptor (R00476, EC 1.1.99.14). Catalysed by glycolate dehydrogenase FAD-linked subunit: glcD; glycolate dehydrogenase iron-sulfur subunit: EHS13_06695.
* Pyruvate <=> Phosphoenolpyruvate. ATP + Pyruvate <=> ADP + Phosphoenolpyruvate (R00200, EC 2.7.1.40). Catalysed by pyruvate kinase: pyk (EHS13_24385), pyk (EHS13_33670).
* Pyruvate <=> Acetyl-CoA. Pyruvate + CoA + NAD+ <=> Acetyl-CoA + CO2 + NADH + H+ (R00209, EC 1.2.1.104). Catalysed by pyruvate dehydrogenase E1 component subunit alpha: pdhA (EHS13_14455); pyruvate dehydrogenase E1 component subunit beta: EHS13_14460; dihydrolipoyl dehydrogenase: lpdA (EHS13_14470), lpdA (EHS13_25390); pyruvate dehydrogenase E2 component (dihydrolipoyllysine-residue acetyltransferase): EHS13_04940, EHS13_14465.
* Pyruvate <=> Acetyl-CoA. Acetyl-CoA + Formate <=> CoA + Pyruvate (R00212, EC 2.3.1.54). Catalysed by formate C-acetyltransferase: pflB (EHS13_29465).
* Pyruvate + Succinate semialdehyde <=> 2,4-Dihydroxyhept-2-enedioate. Succinate semialdehyde + Pyruvate <=> 2,4-Dihydroxyhept-2-enedioate (R01647, EC 4.1.2.52). Catalysed by 4-hydroxy-2-oxoheptanedioate aldolase: EHS13_12125.
* (S)-3-Hydroxybutanoyl-CoA <=> Acetoacetyl-CoA. (S)-3-Hydroxybutanoyl-CoA + NADP+ <=> Acetoacetyl-CoA + NADPH + H+ (R01976, EC 1.1.1.157). Catalysed by 3-hydroxybutyryl-CoA dehydrogenase: EHS13_19060.
* L-Glutamate <=> L-Glutamine. 2 L-Glutamate + NADP+ <=> L-Glutamine + 2-Oxoglutarate + NADPH + H+ (R00114, EC 1.4.1.13). Catalysed by glutamate synthase (NADPH) large chain: EHS13_28420, EHS13_28585; glutamate synthase (NADPH) small chain: EHS13_28415.
* L-Glutamate <=> 2-Oxoglutarate. L-Glutamate + NAD+ + H2O <=> 2-Oxoglutarate + Ammonia + NADH + H+ (R00243, EC 1.4.1.2). Catalysed by glutamate dehydrogenase: EHS13_19470.
* 2-Oxoglutarate <=> Succinyl-CoA. 2-Oxoglutarate + CoA + NAD+ <=> Succinyl-CoA + CO2 + NADH + H+ (R08549, EC 1.2.1.105). Catalysed by 2-oxoglutarate dehydrogenase E1 component: EHS13_07325; dihydrolipoyl dehydrogenase: lpdA; 2-oxoglutarate dehydrogenase E2 component (dihydrolipoamide succinyltransferase): odhB (EHS13_07330).
* L-Glutamyl-tRNA(Glu) <=> (S)-4-Amino-5-oxopentanoate. L-Glutamyl-tRNA(Glu) + NADPH + H+ <=> (S)-4-Amino-5-oxopentanoate + tRNA(Glu) + NADP+ (R04109, EC 1.2.1.70). Catalysed by glutamyl-tRNA reductase: EHS13_10950.
* (S)-4-Amino-5-oxopentanoate <=> 5-Aminolevulinate. 5-Aminolevulinate <=> (S)-4-Amino-5-oxopentanoate (R02272, EC 5.4.3.8). Catalysed by glutamate-1-semialdehyde 2,1-aminomutase: hemL (EHS13_11035), EHS13_12085, EHS13_12145, EHS13_28580.
* 5-Aminolevulinate <=> Porphobilinogen. 2 5-Aminolevulinate <=> Porphobilinogen + 2 H2O (R00036, EC 4.2.1.24). Catalysed by porphobilinogen synthase: hemB (EHS13_10975).
* Porphobilinogen <=> Hydroxymethylbilane. 4 Porphobilinogen + H2O <=> Hydroxymethylbilane + 4 Ammonia (R00084, EC 2.5.1.61). Catalysed by hydroxymethylbilane synthase: EHS13_10965.
* Hydroxymethylbilane <=> Uroporphyrinogen III. Hydroxymethylbilane <=> Uroporphyrinogen III + H2O (R03165, EC 4.2.1.75). Catalysed by uroporphyrinogen-III synthase: EHS13_33230; uroporphyrinogen III methyltransferase / synthase: cobA (EHS13_10970).
* Uroporphyrinogen III <=> Precorrin 2. 2 S-Adenosyl-L-methionine + Uroporphyrinogen III <=> 2 S-Adenosyl-L-homocysteine + Precorrin 2 (R03194, EC 2.1.1.107). Catalysed by uroporphyrinogen III methyltransferase / synthase: cobA.

Name of this pathway: Microbial metabolism in diverse environments - Paenibacillus psychroresistens
KEGG pathway ppsc01120
Class: Pathway map
